Sesquiterpenoid and triterpenoid biosynthesis in Saccharomyces cerevisiae
Subsystem of Saccharomyces_cerevisiae (Yeast-Species-GEMs, yeastGEM), a genome-scale metabolic model of Saccharomyces cerevisiae. It holds 3 reactions and 2 genes.

1. squalene epoxidase (NAD) (r_1010), EC 1.14.14.17
   H+ + NADH + oxygen + squalene => (S)-2,3-epoxysqualene + H2O + NAD  (endoplasmic reticulum)
   Genes: ERG1 [YGR175C]

2. squalene epoxidase (NADP) (r_1011), EC 1.14.14.17
   H+ + NADPH + oxygen + squalene => (S)-2,3-epoxysqualene + H2O + NADP(+)  (endoplasmic reticulum)
   Genes: ERG1 [YGR175C]

3. squalene synthase (r_1012), EC 2.5.1.21
   2 farnesyl diphosphate + H+ + NADPH => 2 diphosphate + NADP(+) + squalene  (cytoplasm)
   Genes: ERG9 [YHR190W]

Genes: ERG1, ERG9